1809.26 (emmamglass/ProbioticsAndWomensHealth): Pentose and glucuronate interconversions
Organism: Mycobacterium ulcerans
9 reactions and 19 genes.
The model file names no subsystems; reactions are grouped by the subsystem or pathway that their identifiers have in BiGG, VMH, KEGG or MetaCyc, so a group may be only a fragment of its pathway.
Identifiers like brx:BH708_01365 are KEGG genes, often of other species, which seem to stand in for this genome's matching genes.

reaction | equation | compartment | EC | gene rule | PMID
rxn01124_c: 2-Dehydro-3-deoxy-D-gluconate:NAD+ 5-oxidoreductase | 2-keto-3-deoxygluconate + NAD ⇌ 2,5-Diketo-3-deoxy-D-gluconate + NADH + H+ | cytosol | 1.1.1.125, 1.1.1.127 | brx:BH708_01365 | -
rxn38117_c: GALU | UTP + Glucose-1-phosphate ⇌ UDP-glucose + PPi | cytosol | 2.7.7.9 | dao:Desac_2149 or mul:MUL_4693 | -
rxn37675_c: 2,3-cis-polyol(DPN) dehydrogenase (C3-5) | Xylitol + NAD ⇌ NADH + H+ + D-Lyxulose | cytosol | 1.1.1.9 | mmi:MMAR_0400 or bmet:BMMGA3_13950 | -
rxn32122_c: Xylulokinase | D-Lyxulose + ATP ⇌ D-Xylulose5-phosphate + ADP + H+ | cytosol | 2.7.1.17 | mli:MULP_00574 or mul:MUL_0824 | -
rxn00196_c: 2,5-dioxopentanoate:NADP+ 5-oxidoreductase | 2,5-Dioxopentanoate + H2O + NADP ⇌ NADPH + 2-Oxoglutarate + 2 H+ | cytosol | 1.2.1.26, 1.2.1.3 | mmi:MMAR_2875 or mul:MUL_0477 or mli:MULP_01400 or mli:MULP_04137 or mul:MUL_4760 or mmi:MMAR_4322 or mul:MUL_1122 or mul:MUL_0939 | -
rxn15188_c: D-xylose:NADP+ 1-oxidoreductase | beta-D-Xylose + NADP ⇌ D-Xylonolactone + NADPH + H+ | cytosol | 1.1.1.179 | agv:OJF2_68930 | -
rxn15186_c: D-xylose:NAD+ 1-oxidoreductase | NAD + beta-D-Xylose ⇌ NADH + H+ + D-Xylonolactone | cytosol | 1.1.1.121 | agv:OJF2_68930 | -
rxn33066_c: L-xylulose reductase | NADP + Xylitol ⇌ L-Lyxulose + NADPH + H+ | cytosol | 1.1.1.10 | psei:GCE65_09085 | -
rxn33862_c: Ribulose Phosphate 3 Epimerase | L-ribulose-5-phosphate ⇌ L-Xylulose 5-phosphate | cytosol | 5.-.-.-, 5.1.3.1, 5.1.3.22 | mul:MUL_1694 or azz:DEW08_29955 | -

Genes: mli:MULP_00574, mul:MUL_0824, brx:BH708_01365, dao:Desac_2149, mul:MUL_4693, mmi:MMAR_0400, bmet:BMMGA3_13950, mmi:MMAR_2875, mul:MUL_0477, mli:MULP_01400, mli:MULP_04137, mul:MUL_4760, mmi:MMAR_4322, mul:MUL_1122, mul:MUL_0939, agv:OJF2_68930, psei:GCE65_09085, mul:MUL_1694, azz:DEW08_29955